L-homoserine biosynthesis in an organism or community that the file does not name
Subsystem of bin_148 (David-Lee86/min-com-choc), a genome-scale metabolic model of an organism or community that the file does not name. It holds 3 reactions and 4 genes.

reaction | equation | compartment | EC | gene rule | PMID
L-Homoserine:NAD+ oxidoreductase | L-aspartate 4-semialdehyde + NAD(P)H + H+ => L-homoserine + NAD(P)+ | cytosol | - | (bin_148_contig13_5376_5957_-) or (bin_148_contig13_4699_5343_-) | -
L-Aspartate-4-semialdehyde:NADP+ oxidoreductase (phosphorylating) | L-aspartate 4-semialdehyde + phosphate + NADP+ <=> L-aspartyl-4-phosphate + NADPH + H+ | cytosol | - | bin_148_contig4_63831_64952_+ | -
ATP:L-aspartate 4-phosphotransferase | L-aspartate + ATP => L-aspartyl-4-phosphate + ADP | cytosol | - | bin_148_contig5_152810_153682_- | -